Cardiolipin Biosynthesis CL(18:0/18:4(6Z,9Z,12Z,15Z)/20:5(5Z,8Z,11Z,14Z,17Z)/16:0) (SMP0290303)

Organism: Mus musculus
Category: Metabolite Pathway / Metabolic

Description
Cardiolipin (CL) is an important component of the inner mitochondrial membrane where it constitutes about 20% of the total lipid composition. It is essential for the optimal function of numerous enzymes that are involved in mitochondrial energy metabolism (Wikipedia). Cardiolipin biosynthesis occurs mainly in the mitochondria, but there also exists an alternative synthesis route for CDP-diacylglycerol that takes place in the endoplasmic reticulum. This second route may supplement this pathway. All membrane-localized enzymes are coloured dark green in the image. First, dihydroxyacetone phosphate (or glycerone phosphate) from glycolysis is used by the cytosolic enzyme glycerol-3-phosphate dehydrogenase [NAD(+)] to synthesize sn-glycerol 3-phosphate. Second, the mitochondrial outer membrane enzyme glycerol-3-phosphate acyltransferase esterifies an acyl-group to the sn-1 position of sn-glycerol 3-phosphate to form 1-acyl-sn-glycerol 3-phosphate (lysophosphatidic acid or LPA). Third, the enzyme 1-acyl-sn-glycerol-3-phosphate acyltransferase converts LPA into phosphatidic acid (PA or 1,2-diacyl-sn-glycerol 3-phosphate) by esterifying an acyl-group to the sn-2 position of the glycerol backbone. PA is then transferred to the inner mitochondrial membrane to continue cardiolipin synthesis. Fourth, magnesium-dependent phosphatidate cytidylyltransferase catalyzes the conversion of PA into CDP-diacylglycerol. Fifth, CDP-diacylglycerol--glycerol-3-phosphate 3-phosphatidyltransferase synthesizes phosphatidylglycerophosphate (PGP). Sixth, phosphatidylglycerophosphatase and protein-tyrosine phosphatase dephosphorylates PGP to form phosphatidylglycerol (PG). Last, cardiolipin synthase catalyzes the synthesis of cardiolipin by transferring a phosphatidyl group from a second CDP-diacylglycerol to PG. It requires a divalent metal cation cofactor.

Reactions among these elements
1. Dihydroxyacetone phosphate + NADH => Glycerol 3-phosphate + NAD; catalysed by Glycerol-3-phosphate dehydrogenase [NAD(+)], cytoplasmic (Gpd1)
2. LysoPA(18:0/0:0) + Stearidonoyl-CoA => Coenzyme A + PA(18:0/18:4(6Z,9Z,12Z,15Z)); catalysed by 1-Acyl-sn-glycerol-3-phosphate acyltransferase epsilon

Proteins
Glycerol-3-phosphate dehydrogenase [NAD(+)], cytoplasmic (Gpd1, P13707); Glycerol-3-phosphate dehydrogenase [NAD(+)], cytoplasmic (Gpd1, Q5DTS5); 1-Acyl-sn-glycerol-3-phosphate acyltransferase epsilon (Agpat5, Q9D1E8); 1-acyl-sn-glycerol-3-phosphate acyltransferase epsilon (Agpat5, Q8CGN6); Phosphatidate cytidylyltransferase 2 (Cds2, Q99L43); Phosphatidate cytidylyltransferase 2 (Cds2, Q6NSU1); CDP-diacylglycerol--glycerol-3-phosphate 3-phosphatidyltransferase, mitochondrial (Pgs1, Q8BHF7); CDP-diacylglycerol--glycerol-3-phosphate 3-phosphatidyltransferase, mitochondrial (Pgs1, Q8R4R7); Phosphatidylglycerophosphatase and protein-tyrosine phosphatase 1 (Ptpmt1, Q66GT5); Phosphatidylglycerophosphatase and protein-tyrosine phosphatase 1 (Ptpmt1, Q9D622); Glycerol-3-phosphate acyltransferase; Cardiolipin synthase

Genes in the diagram
Gpam, Crls1

Metabolites
Coenzyme A; Cytidine monophosphate; Cytidine triphosphate; Dihydroxyacetone phosphate; Glycerol 3-phosphate; Heptadecanoyl-CoA; Hydrogen Ion; LysoPA(18:0/0:0); NAD; NADH; PA(18:0/18:4(6Z,9Z,12Z,15Z)); PG(16:0/16:0); Phosphate; Pyrophosphate; Stearidonoyl-CoA; Water

References
PMID 3027100, PMID 3755721, PMID 3015943, PMID 1721057, PMID 16682971, PMID 16141072